biotin biosynthesis from 8-amino-7-oxononanoate II in an organism or community that the file does not name
Subsystem of UTI89 (PaulineGHG/aucomana), a genome-scale metabolic model of an organism or community that the file does not name. It holds 3 reactions and 3 genes.

reaction | equation | compartment | EC | gene rule | PMID
putative dethiobiotin synthetase | (7R,8S)-diaminononanoate + CO2 + ATP → dethiobiotin + phosphate + ADP + 3 H+ | cytosol | - | (UTI89_C1780) or (UTI89_C0776) | -
biotin synthase | H+ + S-adenosyl-L-methionine + a sulfurated + dethiobiotin + 2 a reduced [2Fe-2S] ferredoxin → 5'-deoxyadenosine + L-methionine + 2 an oxidized [2Fe-2S] ferredoxin + an unsulfurated + 4,5-secobiotin | cytosol | - | UTI89_C0773 | -
biotin synthase | S-adenosyl-L-methionine + 4,5-secobiotin → biotin + 5'-deoxyadenosine + L-methionine + H+ | cytosol | - | UTI89_C0773 | -